Lreu_LR4 (Lactobacillus_reuteri_MM41A_GEM): Arginine and proline metabolism
Organism: Limosilactobacillus reuteri
14 reactions and 20 genes.
The model file names no subsystems; reactions are grouped by the subsystem or pathway that their identifiers have in BiGG, VMH, KEGG or MetaCyc, so a group may be only a fragment of its pathway.

- 4-Aminobutanoate + 2-Oxoglutarate → L-Glutamate + Succinic semialdehyde in the cytosol. 4 aminobutyrate transaminase (EC 2.6.1.19), encoded by DKZ21_04270.
- N2-Acetyl-L-ornithine + 2-Oxoglutarate ⇌ N-Acetyl-L-glutamate 5-semialdehyde + L-Glutamate in the cytosol. Acetylornithine transaminase (EC 2.6.1.11), encoded by DKZ21_04270 or (DKZ21_05980 or DKZ21_04970).
- ATP + L-Glutamate → ADP + L-Glutamate 5-phosphate in the cytosol. Glutamate 5-kinase (EC 2.7.2.11), encoded by DKZ21_05135.
- L-Glutamate 5-phosphate + H+ + Nicotinamide adenine dinucleotide phosphate - reduced → L-Glutamate 5-semialdehyde + Nicotinamide adenine dinucleotide phosphate + Phosphate in the cytosol. Glutamate-5-semialdehyde dehydrogenase (EC 1.2.1.41), encoded by DKZ21_05140.
- L-Glutamate 5-semialdehyde ⇌ 1-Pyrroline-5-carboxylate + H2O + H+ in the cytosol. L-glutamate 5-semialdehyde dehydratase (spontaneous), no gene assigned.
- 1-Pyrroline-5-carboxylate + 2 H+ + Nicotinamide adenine dinucleotide phosphate - reduced → Nicotinamide adenine dinucleotide phosphate + L-Proline in the cytosol. Pyrroline-5-carboxylate reductase (EC 1.5.1.2), encoded by DKZ21_05145.
- H2O + Nicotinamide adenine dinucleotide + Succinic semialdehyde → 2 H+ + Nicotinamide adenine dinucleotide - reduced + Succinate in the cytosol. Succinate-semialdehyde dehydrogenase (NAD) (EC 1.2.1.16, 1.2.1.24), encoded by DKZ21_05430.
- H2O + Nicotinamide adenine dinucleotide phosphate + Succinic semialdehyde → 2 H+ + Nicotinamide adenine dinucleotide phosphate - reduced + Succinate in the cytosol. Succinate-semialdehyde dehydrogenase (NADP) (EC 1.2.1.16, 1.2.1.79), encoded by DKZ21_05430 or b2661_missing.
- 2 ATP + L-Glutamine + H2O + Bicarbonate → 2 ADP + Carbamoyl phosphate + L-Glutamate + 2 H+ + Phosphate in the cytosol. Carbamoyl-phosphate synthase (glutamine-hydrolysing) (EC 6.3.5.5), encoded by ((DKZ21_10690 and DKZ21_10685) or (lp_0526_missing and lp_0527_missing)) or ((DKZ21_10690 and DKZ21_10685) or (DKZ21_09210 and DKZ21_09205)).
- Carbamoyl phosphate + L Ornithine ⇌ L-Citrulline + H+ + Phosphate in the cytosol. Ornithine carbamoyltransferase (EC 2.1.3.3), encoded by b4254_missing or DKZ21_09825.
- L-Aspartate + ATP + L-Citrulline → AMP + N(omega)-(L-Arginino)succinate + H+ + Diphosphate in the cytosol. Argininosuccinate synthase (EC 6.3.4.5), encoded by DKZ21_06740.
- N(omega)-(L-Arginino)succinate ⇌ L-Arginine + Fumarate in the cytosol. Argininosuccinate lyase (EC 4.3.2.1), encoded by DKZ21_06735.
- L-Arginine + H2O → L-Citrulline + Ammonium in the cytosol. arginine deiminase (EC 3.5.3.6), encoded by DKZ21_07085.
- 5-Methylthioadenosine + H2O → 5-Methylthio-D-ribose + Adenine in the cytosol. Methylthioadenosine nucleosidase (EC 3.2.2.16, 3.2.2.9), encoded by DKZ21_02800.

Genes: DKZ21_04270, DKZ21_05980, DKZ21_04970, DKZ21_07085, DKZ21_06735, DKZ21_06740, DKZ21_10690, DKZ21_10685, lp_0526_missing, lp_0527_missing, DKZ21_09210, DKZ21_09205, DKZ21_05140, DKZ21_05135, DKZ21_02800, b4254_missing, DKZ21_09825, DKZ21_05145, DKZ21_05430, b2661_missing